One subsystem of AGORA2 Escherichia coli KTE202, a genome-scale metabolic model of Escherichia coli KTE202, version 2.01: 132 reactions and 13 genes.

1. 10-methyl-trans-undec-2-enoyl-ACPNAD+ oxidoreductase (A-specific), EC 1.3.1.9
   10-methyl-trans-undec-2-enoyl-ACP + H+ + NADH => 10-methyl-undecanoyl-ACP + NAD+  (cytosol)
   Genes: A15E_RS14125

2. 10-methyl-undecanoyl-ACPmalonyl-[acyl-carrier-protein] C-acyltransferase (decarboxylating), EC 2.3.1.41
   10-methyl-undecanoyl-ACP + H+ + Malonyl-[acyl-carrier protein] => 12-methyl-3-oxo-tridecanoyl-ACP + acyl carrier protein + CO2  (cytosol)
   Genes: A15E_RS15410 and A15E_RS15430

3. 12-methyl-3-oxo-tridecanoyl-ACPNADP+ oxidoreductase, EC 1.1.1.100
   12-methyl-3-oxo-tridecanoyl-ACP + H+ + NADPH <=> 12-methyl-3-hydroxy-tridecanoyl-ACP + NADP+  (cytosol)
   Genes: A15E_RS15420 or A15E_RS21325

4. Fatty-acyl-ACP synthase (n-C14:0ACP), reversed
   acyl carrier protein + CO2 + H2O + Myristoyl-ACP (n-C14:0ACP) + 2 NADP+ => Dodecanoyl-ACP (n-C12:0ACP) + 3 H+ + Malonyl-[acyl-carrier protein] + 2 NADPH  (cytosol)

5. 3-oxoacyl-[acyl-carrier-protein] synthase (n-C14:0), EC 2.3.1.41
   Dodecanoyl-ACP (n-C12:0ACP) + H+ + Malonyl-[acyl-carrier protein] => 3-Oxotetradecanoyl-[acyl-carrier protein] + acyl carrier protein + CO2  (cytosol)
   Genes: (A15E_RS15430 and A15E_RS15410) or A15E_RS08710

6. 3-oxoacyl-[acyl-carrier-protein] reductase (n-C14:0), EC 1.1.1.100
   3-Oxotetradecanoyl-[acyl-carrier protein] + H+ + NADPH <=> (R)-3-Hydroxytetradecanoyl-[acyl-carrier protein] + NADP+  (cytosol)
   Genes: A15E_RS15420 or A15E_RS21325

7. 3-hydroxyacyl-[acyl-carrier-protein] dehydratase (n-C14:0), EC 4.2.1.59
   (R)-3-Hydroxytetradecanoyl-[acyl-carrier protein] => H2O + trans-Tetradec-2-enoyl-[acyl-carrier protein]  (cytosol)

8. enoyl-[acyl-carrier-protein] reductase (NADH) (n-C14:0), EC 1.3.1.9
   H+ + NADH + trans-Tetradec-2-enoyl-[acyl-carrier protein] => Myristoyl-ACP (n-C14:0ACP) + NAD+  (cytosol)
   Genes: A15E_RS14125

9. 3-oxoacyl-[acyl-carrier-protein] synthase (n-C16:0), EC 2.3.1.41
   H+ + Malonyl-[acyl-carrier protein] + Myristoyl-ACP (n-C14:0ACP) => 3-Oxohexadecanoyl-[acyl-carrier protein] + acyl carrier protein + CO2  (cytosol)
   Genes: (A15E_RS15430 and A15E_RS15410) or A15E_RS08710

10. 3-oxoacyl-[acyl-carrier-protein] reductase (n-C16:0), EC 1.1.1.100
   3-Oxohexadecanoyl-[acyl-carrier protein] + H+ + NADPH <=> R-3-hydroxypalmitoyl-[acyl-carrier protein] + NADP+  (cytosol)
   Genes: A15E_RS21325 or A15E_RS15420

11. 3-hydroxyacyl-[acyl-carrier-protein] dehydratase (n-C16:0), EC 4.2.1.59
   R-3-hydroxypalmitoyl-[acyl-carrier protein] => H2O + trans-Hexadec-2-enoyl-[acyl-carrier protein]  (cytosol)

12. enoyl-[acyl-carrier-protein] reductase (NADH) (n-C16:0), EC 1.3.1.9
   H+ + NADH + trans-Hexadec-2-enoyl-[acyl-carrier protein] => NAD+ + Palmitoyl-ACP (n-C16:0ACP)  (cytosol)
   Genes: A15E_RS14125

13. 3-oxoacyl-[acyl-carrier-protein] synthase (n-C18:0), EC 2.3.1.41
   H+ + Malonyl-[acyl-carrier protein] + Palmitoyl-ACP (n-C16:0ACP) => 3-Oxooctadecanoyl-[acyl-carrier protein] + acyl carrier protein + CO2  (cytosol)
   Genes: A15E_RS15410 and A15E_RS15430

14. 3-oxoacyl-[acyl-carrier-protein] reductase (n-C18:0), EC 1.1.1.100
   3-Oxooctadecanoyl-[acyl-carrier protein] + H+ + NADPH <=> (R)-3-Hydroxyoctadecanoyl-[acyl-carrier protein] + NADP+  (cytosol)
   Genes: A15E_RS21325 or A15E_RS15420

15. 3-hydroxyacyl-[acyl-carrier-protein] dehydratase (n-C18:0), EC 4.2.1.59
   (R)-3-Hydroxyoctadecanoyl-[acyl-carrier protein] => H2O + trans-octadec-2-enoyl-[acyl-carrier protein]  (cytosol)

16. enoyl-[acyl-carrier-protein] reductase (NADH) (n-C18:0), EC 1.3.1.9
   H+ + NADH + trans-octadec-2-enoyl-[acyl-carrier protein] => NAD+ + Octadecanoyl-ACP (n-C18:0ACP)  (cytosol)
   Genes: A15E_RS14125

17. 3-oxoacyl-[acyl-carrier-protein] synthase (n-C10:0), EC 2.3.1.41
   H+ + Malonyl-[acyl-carrier protein] + Octanoyl-ACP (n-C8:0ACP) => 3-Oxodecanoyl-[acyl-carrier protein] + acyl carrier protein + CO2  (cytosol)
   Genes: (A15E_RS15410 and A15E_RS15430) or A15E_RS08710

18. 3-oxoacyl-[acyl-carrier-protein] reductase (n-C10:0), EC 1.1.1.100
   3-Oxodecanoyl-[acyl-carrier protein] + H+ + NADPH <=> (R)-3-Hydroxydecanoyl-[acyl-carrier protein] + NADP+  (cytosol)
   Genes: A15E_RS21325 or A15E_RS15420

19. 3-hydroxyacyl-[acyl-carrier-protein] dehydratase (n-C10:0), EC 4.2.1.59
   (R)-3-Hydroxydecanoyl-[acyl-carrier protein] => H2O + trans-Dec-2-enoyl-[acyl-carrier protein]  (cytosol)

20. enoyl-[acyl-carrier-protein] reductase (NADH) (n-C10:0), EC 1.3.1.9
   H+ + NADH + trans-Dec-2-enoyl-[acyl-carrier protein] => Decanoyl-ACP (n-C10:0ACP) + NAD+  (cytosol)
   Genes: A15E_RS14125

21. 3-oxoacyl-[acyl-carrier-protein] synthase (n-C12:0), EC 2.3.1.41
   Decanoyl-ACP (n-C10:0ACP) + H+ + Malonyl-[acyl-carrier protein] => 3-Oxododecanoyl-[acyl-carrier protein] + acyl carrier protein + CO2  (cytosol)
   Genes: (A15E_RS15410 and A15E_RS15430) or A15E_RS08710

22. 3-oxoacyl-[acyl-carrier-protein] reductase (n-C12:0), EC 1.1.1.100
   3-Oxododecanoyl-[acyl-carrier protein] + H+ + NADPH <=> (R)-3-Hydroxydodecanoyl-[acyl-carrier protein] + NADP+  (cytosol)
   Genes: A15E_RS21325 or A15E_RS15420

23. 3-hydroxyacyl-[acyl-carrier-protein] dehydratase (n-C12:0), EC 4.2.1.59
   (R)-3-Hydroxydodecanoyl-[acyl-carrier protein] => H2O + trans-Dodec-2-enoyl-[acyl-carrier protein]  (cytosol)

24. enoyl-[acyl-carrier-protein] reductase (NADH) (n-C12:0), EC 1.3.1.9
   H+ + NADH + trans-Dodec-2-enoyl-[acyl-carrier protein] => Dodecanoyl-ACP (n-C12:0ACP) + NAD+  (cytosol)
   Genes: A15E_RS14125

25. 10-methyl-dodecanoyl-ACPmalonyl-[acyl-carrier-protein] C-acyltransferase (decarboxylating), EC 2.3.1.41
   10-methyl-dodecanoyl-ACP + H+ + Malonyl-[acyl-carrier protein] => 12-methyl-3-oxo-tetra-decanoyl-ACP + acyl carrier protein + CO2  (cytosol)
   Genes: A15E_RS15430 and A15E_RS15410

26. 12-methyl-3-oxo-tetra-decanoyl-ACPNADP+ oxidoreductase, EC 1.1.1.100
   12-methyl-3-oxo-tetra-decanoyl-ACP + H+ + NADPH <=> 12-methyl-3-hydroxy-tetra-decanoyl-ACP + NADP+  (cytosol)
   Genes: A15E_RS15420 or A15E_RS21325

27. 12-methyl-3-hydroxy-tetra-decanoyl-ACP hydro-lyase, EC 4.2.1.59
   12-methyl-3-hydroxy-tetra-decanoyl-ACP => 12-methyl-trans-tetra-dec-2-enoyl-ACP + H2O  (cytosol)

28. 12-methyl-trans-tetra-dec-2-enoyl-ACPNAD+ oxidoreductase (A-specific), EC 1.3.1.9
   12-methyl-trans-tetra-dec-2-enoyl-ACP + H+ + NADH => 12-methyl-tetra-decanoyl-ACP + NAD+  (cytosol)
   Genes: A15E_RS14125

29. 12-methyl-tetra-decanoyl-ACPmalonyl-[acyl-carrier-protein] C-acyltransferase (decarboxylating), EC 2.3.1.41
   12-methyl-tetra-decanoyl-ACP + H+ + Malonyl-[acyl-carrier protein] => 14-methyl-3-oxo-hexa-decanoyl-ACP + acyl carrier protein + CO2  (cytosol)
   Genes: A15E_RS15410 and A15E_RS15430

30. 14-methyl-3-oxo-hexa-decanoyl-ACPNADP+ oxidoreductase, EC 1.1.1.100
   14-methyl-3-oxo-hexa-decanoyl-ACP + H+ + NADPH <=> 14-methyl-3-hydroxy-hexa-decanoyl-ACP + NADP+  (cytosol)
   Genes: A15E_RS21325 or A15E_RS15420

31. 14-methyl-3-hydroxy-hexa-decanoyl-ACP hydro-lyase, EC 4.2.1.59
   14-methyl-3-hydroxy-hexa-decanoyl-ACP => 14-methyl-trans-hexa-dec-2-enoyl-ACP + H2O  (cytosol)

32. 14-methyl-trans-hexa-dec-2-enoyl-ACPNAD+ oxidoreductase (A-specific), EC 1.3.1.9
   14-methyl-trans-hexa-dec-2-enoyl-ACP + H+ + NADH => 14-methyl-hexa-decanoyl-ACP + NAD+  (cytosol)
   Genes: A15E_RS14125

33. 11-methyl-dodecanoyl-ACPmalonyl-[acyl-carrier-protein] C-acyltransferase (decarboxylating), EC 2.3.1.41
   11-methyl-dodecanoyl-ACP + H+ + Malonyl-[acyl-carrier protein] => 13-methyl-3-oxo-tetra-decanoyl-ACP + acyl carrier protein + CO2  (cytosol)
   Genes: A15E_RS15410 and A15E_RS15430

34. 13-methyl-3-oxo-tetra-decanoyl-ACPNADP+ oxidoreductase, EC 1.1.1.100
   13-methyl-3-oxo-tetra-decanoyl-ACP + H+ + NADPH <=> 13-methyl-3-hydroxy-tetra-decanoyl-ACP + NADP+  (cytosol)
   Genes: A15E_RS15420 or A15E_RS21325

35. 13-methyl-3-hydroxy-tetra-decanoyl-ACP hydro-lyase, EC 4.2.1.59
   13-methyl-3-hydroxy-tetra-decanoyl-ACP => 13-methyl-trans-tetra-dec-2-enoyl-ACP + H2O  (cytosol)

36. 13-methyl-trans-tetra-dec-2-enoyl-ACPNAD+ oxidoreductase (A-specific), EC 1.3.1.9
   13-methyl-trans-tetra-dec-2-enoyl-ACP + H+ + NADH => 13-methyl-tetra-decanoyl-ACP + NAD+  (cytosol)
   Genes: A15E_RS14125

37. 13-methyl-tetra-decanoyl-ACPmalonyl-[acyl-carrier-protein] C-acyltransferase (decarboxylating), EC 2.3.1.41
   13-methyl-tetra-decanoyl-ACP + H+ + Malonyl-[acyl-carrier protein] => 15-methyl-3-oxo-hexa-decanoyl-ACP + acyl carrier protein + CO2  (cytosol)
   Genes: A15E_RS15430 and A15E_RS15410

38. 15-methyl-3-oxo-hexa-decanoyl-ACPNADP+ oxidoreductase, EC 1.1.1.100
   15-methyl-3-oxo-hexa-decanoyl-ACP + H+ + NADPH <=> 15-methyl-3-hydroxy-hexa-decanoyl-ACP + NADP+  (cytosol)
   Genes: A15E_RS15420 or A15E_RS21325

39. 15-methyl-3-hydroxy-hexa-decanoyl-ACP hydro-lyase, EC 4.2.1.59
   15-methyl-3-hydroxy-hexa-decanoyl-ACP => 15-methyl-trans-hexa-dec-2-enoyl-ACP + H2O  (cytosol)

40. 15-methyl-trans-hexa-dec-2-enoyl-ACPNAD+ oxidoreductase (A-specific), EC 1.3.1.9
   15-methyl-trans-hexa-dec-2-enoyl-ACP + H+ + NADH => 15-methyl-hexa-decanoyl-ACP + NAD+  (cytosol)
   Genes: A15E_RS14125

41. 12-methyl-tridecanoyl-ACPmalonyl-[acyl-carrier-protein] C-acyltransferase (decarboxylating), EC 2.3.1.41
   12-methyl-tridecanoyl-ACP + H+ + Malonyl-[acyl-carrier protein] => 14-methyl-3-oxo-pentadecanoyl-ACP + acyl carrier protein + CO2  (cytosol)
   Genes: A15E_RS15410 and A15E_RS15430

42. 14-methyl-3-oxo-pentadecanoyl-ACPNADP+ oxidoreductase, EC 1.1.1.100
   14-methyl-3-oxo-pentadecanoyl-ACP + H+ + NADPH <=> 14-methyl-3-hydroxy-pentadecanoyl-ACP + NADP+  (cytosol)
   Genes: A15E_RS15420 or A15E_RS21325

43. 2-methylpropionyl-ACPmalonyl-[acyl-carrier-protein] C-acyltransferase (decarboxylating), EC 2.3.1.41
   2-methylpropionyl-ACP,isobutyryl-ACP + H+ + Malonyl-[acyl-carrier protein] => 4-methyl-3-oxo-pentanoyl-ACP + acyl carrier protein + CO2  (cytosol)
   Genes: A15E_RS15430 and A15E_RS15410

44. 4-methyl-3-oxo-pentanoyl-ACPNADP+ oxidoreductase, EC 1.1.1.100
   4-methyl-3-oxo-pentanoyl-ACP + H+ + NADPH <=> 4-methyl-3-hydroxy-pentanoyl-ACP + NADP+  (cytosol)
   Genes: A15E_RS15420 or A15E_RS21325

45. 3-methylbutanoyl-ACPmalonyl-[acyl-carrier-protein] C-acyltransferase (decarboxylating), EC 2.3.1.41
   3-methylbutanoyl-ACP,isovaleryl-ACP + H+ + Malonyl-[acyl-carrier protein] => 5-methyl-3-oxo-hexanoyl-ACP + acyl carrier protein + CO2  (cytosol)
   Genes: A15E_RS15430 and A15E_RS15410

46. 5-methyl-3-oxo-hexanoyl-ACPNADP+ oxidoreductase, EC 1.1.1.100
   5-methyl-3-oxo-hexanoyl-ACP + H+ + NADPH <=> 5-methyl-3-hydroxy-hexanoyl-ACP + NADP+  (cytosol)
   Genes: A15E_RS15420 or A15E_RS21325

47. 5-methyl-3-hydroxy-hexanoyl-ACP hydro-lyase, EC 4.2.1.59
   5-methyl-3-hydroxy-hexanoyl-ACP => 5-methyl-trans-hex-2-enoyl-ACP + H2O  (cytosol)

48. 5-methyl-trans-hex-2-enoyl-ACPNAD+ oxidoreductase (A-specific), EC 1.3.1.9
   5-methyl-trans-hex-2-enoyl-ACP + H+ + NADH => 5-methyl-hexanoyl-ACP + NAD+  (cytosol)
   Genes: A15E_RS14125

49. 5-methyl-hexanoyl-ACPmalonyl-[acyl-carrier-protein] C-acyltransferase (decarboxylating), EC 2.3.1.41
   5-methyl-hexanoyl-ACP + H+ + Malonyl-[acyl-carrier protein] => 7-methyl-3-oxo-octanoyl-ACP + acyl carrier protein + CO2  (cytosol)
   Genes: A15E_RS15430 and A15E_RS15410

50. 7-methyl-3-oxo-octanoyl-ACPNADP+ oxidoreductase, EC 1.1.1.100
   7-methyl-3-oxo-octanoyl-ACP + H+ + NADPH <=> 7-methyl-3-hydroxy-octanoyl-ACP + NADP+  (cytosol)
   Genes: A15E_RS21325 or A15E_RS15420

51. 7-methyl-3-hydroxy-octanoyl-ACP hydro-lyase, EC 4.2.1.59
   7-methyl-3-hydroxy-octanoyl-ACP => 7-methyl-trans-oct-2-enoyl-ACP + H2O  (cytosol)

52. 7-methyl-trans-oct-2-enoyl-ACPNAD+ oxidoreductase (A-specific), EC 1.3.1.9
   7-methyl-trans-oct-2-enoyl-ACP + H+ + NADH => 7-methyl-octanoyl-ACP + NAD+  (cytosol)
   Genes: A15E_RS14125

53. 7-methyl-octanoyl-ACPmalonyl-[acyl-carrier-protein] C-acyltransferase (decarboxylating), EC 2.3.1.41
   7-methyl-octanoyl-ACP + H+ + Malonyl-[acyl-carrier protein] => 9-methyl-3-oxo-decanoyl-ACP + acyl carrier protein + CO2  (cytosol)
   Genes: A15E_RS15410 and A15E_RS15430

54. 9-methyl-3-oxo-decanoyl-ACPNADP+ oxidoreductase, EC 1.1.1.100
   9-methyl-3-oxo-decanoyl-ACP + H+ + NADPH <=> 9-methyl-3-hydroxy-decanoyl-ACP + NADP+  (cytosol)
   Genes: A15E_RS15420 or A15E_RS21325

55. 9-methyl-3-hydroxy-decanoyl-ACP hydro-lyase, EC 4.2.1.59
   9-methyl-3-hydroxy-decanoyl-ACP => 9-methyl-trans-dec-2-enoyl-ACP + H2O  (cytosol)

56. 9-methyl-trans-dec-2-enoyl-ACPNAD+ oxidoreductase (A-specific), EC 1.3.1.9
   9-methyl-trans-dec-2-enoyl-ACP + H+ + NADH => 9-methyl-decanoyl-ACP + NAD+  (cytosol)
   Genes: A15E_RS14125

57. 9-methyl-decanoyl-ACPmalonyl-[acyl-carrier-protein] C-acyltransferase (decarboxylating), EC 2.3.1.41
   9-methyl-decanoyl-ACP + H+ + Malonyl-[acyl-carrier protein] => 11-methyl-3-oxo-dodecanoyl-ACP + acyl carrier protein + CO2  (cytosol)
   Genes: A15E_RS15410 and A15E_RS15430

58. 11-methyl-3-oxo-dodecanoyl-ACPNADP+ oxidoreductase, EC 1.1.1.100
   11-methyl-3-oxo-dodecanoyl-ACP + H+ + NADPH <=> 11-methyl-3-hydroxy-dodecanoyl-ACP + NADP+  (cytosol)
   Genes: A15E_RS15420 or A15E_RS21325

59. 11-methyl-3-hydroxy-dodecanoyl-ACP hydro-lyase, EC 4.2.1.59
   11-methyl-3-hydroxy-dodecanoyl-ACP => 11-methyl-trans-dodec-2-enoyl-ACP + H2O  (cytosol)

60. 11-methyl-trans-dodec-2-enoyl-ACPNAD+ oxidoreductase (A-specific), EC 1.3.1.9
   11-methyl-trans-dodec-2-enoyl-ACP + H+ + NADH => 11-methyl-dodecanoyl-ACP + NAD+  (cytosol)
   Genes: A15E_RS14125

61. 4-methyl-3-oxo-hexanoyl-ACPmalonyl-[acyl-carrier-protein] C-acyltransferase (decarboxylating), EC 2.3.1.41
   2-methylbutanoyl-ACP,2-methylbutyryl-ACP + H+ + Malonyl-[acyl-carrier protein] => 4-methyl-3-oxo-hexanoyl-ACP + acyl carrier protein + CO2  (cytosol)
   Genes: A15E_RS15410 and A15E_RS15430

62. 4-methyl-3-oxo-hexanoyl-ACPNADP+ oxidoreductase, EC 1.1.1.100
   4-methyl-3-oxo-hexanoyl-ACP + H+ + NADPH <=> 4-methyl-3-hydroxy-hexanoyl-ACP + NADP+  (cytosol)
   Genes: A15E_RS21325 or A15E_RS15420

63. 4-methyl-3-hydroxy-hexanoyl-ACP hydro-lyase, EC 4.2.1.59
   4-methyl-3-hydroxy-hexanoyl-ACP => 4-methyl-trans-hex-2-enoyl-ACP + H2O  (cytosol)

64. 4-methyl-trans-hex-2-enoyl-ACPNAD+ oxidoreductase (A-specific), EC 1.3.1.9
   4-methyl-trans-hex-2-enoyl-ACP + H+ + NADH => 4-methyl-hexanoyl-ACP + NAD+  (cytosol)
   Genes: A15E_RS14125

65. 4-methyl-hexanoyl-ACPmalonyl-[acyl-carrier-protein] C-acyltransferase (decarboxylating), EC 2.3.1.41
   4-methyl-hexanoyl-ACP + H+ + Malonyl-[acyl-carrier protein] => 6-methyl-3-oxo-octanoyl-ACP + acyl carrier protein + CO2  (cytosol)
   Genes: A15E_RS15410 and A15E_RS15430

66. 6-methyl-3-oxo-octanoyl-ACPNADP+ oxidoreductase, EC 1.1.1.100
   6-methyl-3-oxo-octanoyl-ACP + H+ + NADPH <=> 6-methyl-3-hydroxy-octanoyl-ACP + NADP+  (cytosol)
   Genes: A15E_RS15420 or A15E_RS21325

67. 6-methyl-3-hydroxy-octanoyl-ACP hydro-lyase, EC 4.2.1.59
   6-methyl-3-hydroxy-octanoyl-ACP => 6-methyl-trans-oct-2-enoyl-ACP + H2O  (cytosol)

68. 6-methyl-trans-oct-2-enoyl-ACPNAD+ oxidoreductase (A-specific), EC 1.3.1.9
   6-methyl-trans-oct-2-enoyl-ACP + H+ + NADH => 6-methyl-octanoyl-ACP + NAD+  (cytosol)
   Genes: A15E_RS14125

69. 6-methyl-octanoyl-ACPmalonyl-[acyl-carrier-protein] C-acyltransferase (decarboxylating), EC 2.3.1.41
   6-methyl-octanoyl-ACP + H+ + Malonyl-[acyl-carrier protein] => 8-methyl-3-oxo-decanoyl-ACP + acyl carrier protein + CO2  (cytosol)
   Genes: A15E_RS15430 and A15E_RS15410

70. 8-methyl-3-oxo-decanoyl-ACPNADP+ oxidoreductase, EC 1.1.1.100
   8-methyl-3-oxo-decanoyl-ACP + H+ + NADPH <=> 8-methyl-3-hydroxy-decanoyl-ACP + NADP+  (cytosol)
   Genes: A15E_RS21325 or A15E_RS15420

71. 8-methyl-3-hydroxy-decanoyl-ACP hydro-lyase, EC 4.2.1.59
   8-methyl-3-hydroxy-decanoyl-ACP => 8-methyl-trans-dec-2-enoyl-ACP + H2O  (cytosol)

72. 8-methyl-trans-dec-2-enoyl-ACPNAD+ oxidoreductase (A-specific), EC 1.3.1.9
   8-methyl-trans-dec-2-enoyl-ACP + H+ + NADH => 8-methyl-decanoyl-ACP + NAD+  (cytosol)
   Genes: A15E_RS14125

73. 8-methyl-decanoyl-ACPmalonyl-[acyl-carrier-protein] C-acyltransferase (decarboxylating), EC 2.3.1.41
   8-methyl-decanoyl-ACP + H+ + Malonyl-[acyl-carrier protein] => 10-methyl-3-oxo-dodecanoyl-ACP + acyl carrier protein + CO2  (cytosol)
   Genes: A15E_RS15430 and A15E_RS15410

74. 10-methyl-3-oxo-dodecanoyl-ACPNADP+ oxidoreductase, EC 1.1.1.100
   10-methyl-3-oxo-dodecanoyl-ACP + H+ + NADPH <=> 10-methyl-3-hydroxy-dodecanoyl-ACP + NADP+  (cytosol)
   Genes: A15E_RS21325 or A15E_RS15420

75. 10-methyl-3-hydroxy-dodecanoyl-ACP hydro-lyase, EC 4.2.1.59
   10-methyl-3-hydroxy-dodecanoyl-ACP => 10-methyl-trans-dodec-2-enoyl-ACP + H2O  (cytosol)

76. 10-methyl-trans-dodec-2-enoyl-ACPNAD+ oxidoreductase (A-specific), EC 1.3.1.9
   10-methyl-trans-dodec-2-enoyl-ACP + H+ + NADH => 10-methyl-dodecanoyl-ACP + NAD+  (cytosol)
   Genes: A15E_RS14125

77. 4-methyl-pentanoyl-ACPmalonyl-[acyl-carrier-protein] C-acyltransferase (decarboxylating), EC 2.3.1.41
   4-methyl-pentanoyl-ACP + H+ + Malonyl-[acyl-carrier protein] => 6-methyl-3-oxo-heptanoyl-ACP + acyl carrier protein + CO2  (cytosol)
   Genes: A15E_RS15410 and A15E_RS15430

78. 6-methyl-3-oxo-heptanoyl-ACPNADP+ oxidoreductase, EC 1.1.1.100
   6-methyl-3-oxo-heptanoyl-ACP + H+ + NADPH <=> 6-methyl-3-hydroxy-heptanoyl-ACP + NADP+  (cytosol)
   Genes: A15E_RS15420 or A15E_RS21325

79. 3-oxoacyl-[acyl-carrier-protein] synthase (n-C6:0), EC 2.3.1.41
   Butyryl-ACP (n-C4:0ACP) + H+ + Malonyl-[acyl-carrier protein] => 3-Oxohexanoyl-[acyl-carrier protein] + acyl carrier protein + CO2  (cytosol)
   Genes: (A15E_RS15430 and A15E_RS15410) or A15E_RS08710

80. 3-oxoacyl-[acyl-carrier-protein] reductase (n-C6:0), EC 1.1.1.100
   3-Oxohexanoyl-[acyl-carrier protein] + H+ + NADPH <=> (R)-3-Hydroxyhexanoyl-[acyl-carrier protein] + NADP+  (cytosol)
   Genes: A15E_RS21325 or A15E_RS15420

81. 3-hydroxyacyl-[acyl-carrier-protein] dehydratase (n-C6:0), EC 4.2.1.59
   (R)-3-Hydroxyhexanoyl-[acyl-carrier protein] => H2O + trans-Hex-2-enoyl-[acyl-carrier protein]  (cytosol)

82. enoyl-[acyl-carrier-protein] reductase (NADH) (n-C6:0), EC 1.3.1.9
   H+ + NADH + trans-Hex-2-enoyl-[acyl-carrier protein] => Hexanoyl-ACP (n-C6:0ACP) + NAD+  (cytosol)
   Genes: A15E_RS14125

83. 3-oxoacyl-[acyl-carrier-protein] synthase (n-C8:0), EC 2.3.1.41
   H+ + Hexanoyl-ACP (n-C6:0ACP) + Malonyl-[acyl-carrier protein] => 3-Oxooctanoyl-[acyl-carrier protein] + acyl carrier protein + CO2  (cytosol)
   Genes: (A15E_RS15410 and A15E_RS15430) or A15E_RS08710

84. 3-oxoacyl-[acyl-carrier-protein] reductase (n-C8:0), EC 1.1.1.100
   3-Oxooctanoyl-[acyl-carrier protein] + H+ + NADPH <=> (R)-3-Hydroxyoctanoyl-[acyl-carrier protein] + NADP+  (cytosol)
   Genes: A15E_RS15420 or A15E_RS21325

85. 3-hydroxyacyl-[acyl-carrier-protein] dehydratase (n-C8:0), EC 4.2.1.59
   (R)-3-Hydroxyoctanoyl-[acyl-carrier protein] => H2O + trans-Oct-2-enoyl-[acyl-carrier protein]  (cytosol)

86. enoyl-[acyl-carrier-protein] reductase (NADH) (n-C8:0), EC 1.3.1.9
   H+ + NADH + trans-Oct-2-enoyl-[acyl-carrier protein] => NAD+ + Octanoyl-ACP (n-C8:0ACP)  (cytosol)
   Genes: A15E_RS14125

87. 6-methyl-heptanoyl-ACPmalonyl-[acyl-carrier-protein] C-acyltransferase (decarboxylating), EC 2.3.1.41
   6-methyl-heptanoyl-ACP + H+ + Malonyl-[acyl-carrier protein] => 8-methyl-3-oxo-nonanoyl-ACP + acyl carrier protein + CO2  (cytosol)
   Genes: A15E_RS15410 and A15E_RS15430

88. 8-methyl-3-oxo-nonanoyl-ACPNADP+ oxidoreductase, EC 1.1.1.100
   8-methyl-3-oxo-nonanoyl-ACP + H+ + NADPH <=> 8-methyl-3-hydroxy-nonanoyl-ACP + NADP+  (cytosol)
   Genes: A15E_RS15420 or A15E_RS21325

89. 8-methyl-nonanoyl-ACPmalonyl-[acyl-carrier-protein] C-acyltransferase (decarboxylating), EC 2.3.1.41
   8-methyl-nonanoyl-ACP + H+ + Malonyl-[acyl-carrier protein] => 10-methyl-3-oxo-undecanoyl-ACP + acyl carrier protein + CO2  (cytosol)
   Genes: A15E_RS15430 and A15E_RS15410

90. 10-methyl-3-oxo-undecanoyl-ACPNADP+ oxidoreductase, EC 1.1.1.100
   10-methyl-3-oxo-undecanoyl-ACP + H+ + NADPH <=> 10-methyl-3-hydroxy-undecanoyl-ACP + NADP+  (cytosol)
   Genes: A15E_RS21325 or A15E_RS15420

91. beta-ketoacyl-ACP synthase, EC 2.3.1.41
   Acetyl-ACP + H+ + Malonyl-[acyl-carrier protein] => acyl carrier protein + Acetoacetyl-ACP + CO2  (cytosol)
   Genes: (A15E_RS15430 and A15E_RS15410) or A15E_RS08710

92. 3-oxoacyl-[acyl-carrier-protein] reductase (n-C4:0), EC 1.1.1.100
   Acetoacetyl-ACP + H+ + NADPH <=> (3R)-3-Hydroxyacyl-[acyl-carrier protein] + NADP+  (cytosol)
   Genes: A15E_RS15420 or A15E_RS21325

93. 3-hydroxyacyl-[acyl-carrier-protein] dehydratase (n-C4:0), EC 4.2.1.59
   (3R)-3-Hydroxyacyl-[acyl-carrier protein] => But-2-enoyl-[acyl-carrier protein] + H2O  (cytosol)

94. enoyl-[acyl-carrier-protein] reductase (NADH) (n-C4:0), EC 1.3.1.9
   But-2-enoyl-[acyl-carrier protein] + H+ + NADH => Butyryl-ACP (n-C4:0ACP) + NAD+  (cytosol)
   Genes: A15E_RS14125

95. 12-methyl-trans-tridec-2-enoyl-ACPNAD+ oxidoreductase (A-specific), EC 1.3.1.9
   12-methyl-trans-tridec-2-enoyl-ACP + H+ + NADH => 12-methyl-tridecanoyl-ACP + NAD+  (cytosol)
   Genes: A15E_RS14125

96. 14-methyl-trans-pentadec-2-enoyl-ACPNAD+ oxidoreductase (A-specific), EC 1.3.1.9
   14-methyl-trans-pentadec-2-enoyl-ACP + H+ + NADH => 14-methyl-pentadecanoyl-ACP + NAD+  (cytosol)
   Genes: A15E_RS14125

97. 4-methyl-trans-pent-2-enoyl-ACPNAD+ oxidoreductase (A-specific), EC 1.3.1.9
   4-methyl-trans-pent-2-enoyl-ACP + H+ + NADH => 4-methyl-pentanoyl-ACP + NAD+  (cytosol)
   Genes: A15E_RS14125

98. 6-methyl-trans-hept-2-enoyl-ACPNAD+ oxidoreductase (A-specific), EC 1.3.1.9
   6-methyl-trans-hept-2-enoyl-ACP + H+ + NADH => 6-methyl-heptanoyl-ACP + NAD+  (cytosol)
   Genes: A15E_RS14125

99. 8-methyl-trans-non-2-enoyl-ACPNAD+ oxidoreductase (A-specific), EC 1.3.1.9
   8-methyl-trans-non-2-enoyl-ACP + H+ + NADH => 8-methyl-nonanoyl-ACP + NAD+  (cytosol)
   Genes: A15E_RS14125

100. 3-hydroxyacyl-CoA dehydratase (3-hydroxyisobutyryl-CoA), EC 4.2.1.17
   2-Methylprop-2-enoyl-CoA + H2O => (S)-3-Hydroxyisobutyryl-CoA  (cytosol)
   Genes: A15E_RS08625 or A15E_RS00800

101. 2-Methylprop-2-enoyl-CoA (2-Methylbut-2-enoyl-CoA), EC 4.2.1.17
   2-methylcrotonoyl-CoA(4-) + H2O <=> (2S,3S)-3-hydroxy-2-methylbutanoyl-CoA(4-)  (cytosol)
   Genes: A15E_RS00800 or A15E_RS08625

102. 3-hydroxyacyl-CoA dehydrogenase (2-Methylacetoacetyl-CoA), EC 1.1.1.35
   (2S,3S)-3-hydroxy-2-methylbutanoyl-CoA(4-) + NAD+ <=> 2-methylacetoacetyl-CoA(4-) + H+ + NADH  (cytosol)
   Genes: (unknown gene and (A15E_RS08625 or A15E_RS00800)) or (A15E_RS08625 or A15E_RS00800)

103. Fatty-Acid- Coenzyme A Ligase (Tetradecanoate), EC 6.2.1.3
   ATP + CoA + tetradecanoate (n-C14:0) => AMP + Diphosphate + Tetradecanoyl-CoA (n-C14:0CoA)  (cytosol)
   Genes: A15E_RS11370 or WP_001295492.1

104. C160 Fatty Acid Activation, EC 6.2.1.3
   ATP + CoA + Hexadecanoate (n-C16:0) => AMP + Palmitoyl-CoA (n-C16:0CoA) + Diphosphate  (cytosol)
   Genes: A15E_RS11370 or WP_001295492.1

105. Fatty-Acid- Coenzyme A Ligase (Hexadecenoate)
   ATP + CoA + Hexadecenoate (n-C16:1) <=> AMP + Hexadecenoyl-CoA (n-C16:1CoA) + Diphosphate  (cytosol)
   Genes: WP_001295492.1 or A15E_RS11370

106. C180 Fatty Acid Activation, EC 6.2.1.3
   ATP + CoA + octadecanoate (n-C18:0) => AMP + Diphosphate + Stearoyl-CoA (n-C18:0CoA)  (cytosol)
   Genes: A15E_RS11370 or WP_001295492.1

107. C181 Fatty Acid Activation, EC 6.2.1.3
   ATP + CoA + octadecenoate (n-C18:1) => AMP + Octadecenoyl-CoA (n-C18:1CoA) + Diphosphate  (cytosol)
   Genes: WP_001295492.1 or A15E_RS11370

108. fatty-acid--CoA ligase (ANTEISO15), EC 6.2.1.3
   ATP + CoA + Fatty acid (Anteiso-C15:0) <=> fa4coa,Anteiso-C15:0 CoA Anteisopentadecanoyl-CoA + AMP + Diphosphate  (cytosol)
   Genes: WP_001295492.1 or A15E_RS11370

109. fatty-acid--CoA ligase (ANTEISO17), EC 6.2.1.3
   ATP + CoA + Fatty acid (Anteiso-C17:0) <=> fa12coa,Anteiso-C17:0 CoA Anteisoheptadecanoyl-CoA + AMP + Diphosphate  (cytosol)
   Genes: WP_001295492.1 or A15E_RS11370

110. fatty-acid--CoA ligase (ISO14), EC 6.2.1.3
   ATP + CoA + Fatty acid (Iso-C14:0) <=> AMP + fa1coa,Iso-C14:0 CoA Isotetradecanoyl-CoA + Diphosphate  (cytosol)
   Genes: A15E_RS11370 or WP_001295492.1

111. fatty-acid--CoA ligase (ISO15), EC 6.2.1.3
   ATP + CoA + Fatty acid (Iso-C15:0) <=> AMP + fa3coa,Iso-C15:0 CoA Isopentadecanoyl-CoA + Diphosphate  (cytosol)
   Genes: A15E_RS11370 or WP_001295492.1

112. fatty-acid--CoA ligase (ISO16), EC 6.2.1.3
   ATP + CoA + Fatty acid (iso-C16:0) <=> AMP + fa6coa,Iso-C16:0 CoA Isohexadecanoyl-CoA + Diphosphate  (cytosol)
   Genes: WP_001295492.1 or A15E_RS11370

113. fatty-acid--CoA ligase (ISO17), EC 6.2.1.3
   ATP + CoA + Fatty acid (Iso-C17:0) <=> AMP + fa11coa, Iso-C17:0 CoA Isoheptadecanoyl-CoA + Diphosphate  (cytosol)
   Genes: A15E_RS11370 or WP_001295492.1

114. 3-hydroxyacyl-CoA dehydrogenase (acetoacetyl-CoA), EC 1.1.1.35
   Acetoacetyl-CoA + H+ + NADH <=> (S)-3-hydroxybutanoyl-CoA(4-) + NAD+  (cytosol)
   Genes: ((A15E_RS08625 or A15E_RS00800) and unknown gene) or (A15E_RS00800 or A15E_RS08625)

115. 3-hydroxyacyl-CoA dehydratase (3-hydroxybutanoyl-CoA), EC 4.2.1.17
   (S)-3-hydroxybutanoyl-CoA(4-) <=> crotonoyl-CoA(4-) + H2O  (cytosol)
   Genes: A15E_RS00800 or A15E_RS08625

116. 3-hydroxyacyl-CoA dehydrogenase (3-oxohexanoyl-CoA), EC 1.1.1.35
   3-Oxohexanoyl-CoA + H+ + NADH <=> (S)-3-Hydroxyhexanoyl-CoA + NAD+  (cytosol)
   Genes: (unknown gene and (A15E_RS00800 or A15E_RS08625)) or (A15E_RS08625 or A15E_RS00800)

117. 3-hydroxyacyl-CoA dehydrogenase (3-oxooctanoyl-CoA), EC 1.1.1.35
   3-Oxooctanoyl-CoA + H+ + NADH <=> (S)-3-Hydroxyoctanoyl-CoA + NAD+  (cytosol)
   Genes: ((A15E_RS08625 or A15E_RS00800) and unknown gene) or (A15E_RS00800 or A15E_RS08625)

118. 3-hydroxyacyl-CoA dehydratase (3-hydroxyoctanoyl-CoA), EC 4.2.1.17
   (S)-3-Hydroxyoctanoyl-CoA <=> H2O + trans-Oct-2-enoyl-CoA  (cytosol)
   Genes: A15E_RS00800 or A15E_RS08625

119. 3-hydroxyacyl-CoA dehydrogenase (3-oxodecanoyl-CoA), EC 1.1.1.35
   3-Oxodecanoyl-CoA + H+ + NADH <=> (S)-3-Hydroxydecanoyl-CoA + NAD+  (cytosol)
   Genes: ((A15E_RS08625 or A15E_RS00800) and unknown gene) or (A15E_RS00800 or A15E_RS08625)

120. 3-hydroxyacyl-CoA dehydratase (3-hydroxydecanoyl-CoA), EC 4.2.1.17
   (S)-3-Hydroxydecanoyl-CoA <=> trans-Dec-2-enoyl-CoA + H2O  (cytosol)
   Genes: A15E_RS00800 or A15E_RS08625

121. 3-hydroxyacyl-CoA dehydrogenase (3-oxododecanoyl-CoA), EC 1.1.1.35
   3-Oxododecanoyl-CoA + H+ + NADH <=> (S)-3-Hydroxydodecanoyl-CoA + NAD+  (cytosol)
   Genes: ((A15E_RS08625 or A15E_RS00800) and unknown gene) or (A15E_RS00800 or A15E_RS08625)

122. 3-hydroxyacyl-CoA dehydratase (3-hydroxydodecanoyl-CoA), EC 4.2.1.17
   (S)-3-Hydroxydodecanoyl-CoA <=> trans-Dodec-2-enoyl-CoA + H2O  (cytosol)
   Genes: A15E_RS00800 or A15E_RS08625

123. 3-hydroxyacyl-CoA dehydrogenase (3-oxotetradecanoyl-CoA), EC 1.1.1.35
   3-Oxotetradecanoyl-CoA + H+ + NADH <=> (S)-3-Hydroxytetradecanoyl-CoA + NAD+  (cytosol)
   Genes: ((A15E_RS08625 or A15E_RS00800) and unknown gene) or (A15E_RS00800 or A15E_RS08625)

124. 3-hydroxyacyl-CoA dehydratase (3-hydroxytetradecanoyl-CoA), EC 4.2.1.17
   (S)-3-Hydroxytetradecanoyl-CoA <=> H2O + trans-Tetradec-2-enoyl-CoA  (cytosol)
   Genes: A15E_RS08625 or A15E_RS00800

125. 3-hydroxyacyl-CoA dehydrogenase (3-oxohexadecanoyl-CoA), EC 1.1.1.35
   3-oxopalmitoyl-CoA(4-) + H+ + NADH <=> (S)-3-Hydroxyhexadecanoyl-CoA + NAD+  (cytosol)
   Genes: (unknown gene and (A15E_RS08625 or A15E_RS00800)) or (A15E_RS00800 or A15E_RS08625)

126. 3-hydroxyacyl-CoA dehydratase (3-hydroxyhexadecanoyl-CoA), EC 4.2.1.17
   (S)-3-Hydroxyhexadecanoyl-CoA <=> H2O + trans-Hexadec-2-enoyl-CoA  (cytosol)
   Genes: A15E_RS00800 or A15E_RS08625

127. 3-hydroxyadipyl-CoA dehydrogenase (NADH), EC 1.1.1.35
   (3S)-3-Hydroxyadipyl-CoA + NAD+ => H+ + NADH + 3-Oxoadipyl-CoA  (cytosol)
   Genes: ((A15E_RS08625 or A15E_RS00800) and unknown gene) or (A15E_RS08625 or A15E_RS00800)

128. Palmitoyl Coenzyme A Hydrolase
   docosanoylcoa + H2O <=> CoA + Behenic acid + H+  (cytosol)
   Genes: A15E_RS19070 or A15E_RS09550 or WP_000419037.1

129. Palmitoyl Coenzyme A Hydrolase, EC 3.1.2.2
   H2O + tetracosanoyl-CoA (n-C24:0CoA) <=> CoA + H+ + lignocerate  (cytosol)
   Genes: A15E_RS09550 or A15E_RS19070 or WP_000419037.1

130. RE3237
   H2O + nervonyl coenzyme A <=> CoA + H+ + nervonate  (cytosol)
   Genes: WP_000419037.1 or A15E_RS09550 or A15E_RS19070

131. RE3238
   11-cis-eicosenoyl-CoA + H2O <=> Eicosenoic acid + CoA + H+  (cytosol)
   Genes: WP_000419037.1 or A15E_RS09550 or A15E_RS19070

132. RE3239
   cis-13-docosenoyl-CoA + H2O <=> CoA + docosenoic acid (C22:1) + H+  (cytosol)
   Genes: WP_000419037.1 or A15E_RS19070 or A15E_RS09550

Genes: A15E_RS21325, A15E_RS15420, A15E_RS15410, A15E_RS15430, A15E_RS08710, A15E_RS14125, A15E_RS00800, A15E_RS08625, A15E_RS11370, WP_001295492.1, A15E_RS19070, A15E_RS09550, WP_000419037.1

Subsystem: Fatty acid synthesis